A KEGG organism pathway
Organism: Prosthecochloris sp. SCSIO W1101 (Prokaryotes > Bacteria > Chlorobiota > Prosthecochloris)
The steps and any description are KEGG's general ones. This genome's genes are matched to them by orthology.

[Reaction sequence 1]
(1) beta-D-Glucose 6-phosphate <=> D-Glucono-1,5-lactone 6-phosphate. beta-D-Glucose 6-phosphate + NADP+ <=> D-Glucono-1,5-lactone 6-phosphate + NADPH + H+ (R02736, EC 1.1.1.363, 1.1.1.49). Catalysed by glucose-6-phosphate 1-dehydrogenase: zwf (OO006_11790). Alternatively: beta-D-Glucose 6-phosphate + NAD+ <=> D-Glucono-1,5-lactone 6-phosphate + NADH + H+ (R10907, EC 1.1.1.363). Catalysed by glucose-6-phosphate 1-dehydrogenase: zwf.
(2) D-Glucono-1,5-lactone 6-phosphate <=> 6-Phospho-D-gluconate. D-Glucono-1,5-lactone 6-phosphate + H2O <=> 6-Phospho-D-gluconate (R02035, EC 3.1.1.31). Catalysed by 6-phosphogluconolactonase: pgl (OO006_02100).
(3) 6-Phospho-D-gluconate <=> D-Ribulose 5-phosphate. 6-Phospho-D-gluconate + NADP+ <=> D-Ribulose 5-phosphate + CO2 + NADPH + H+ (R01528, EC 1.1.1.44). Catalysed by 6-phosphogluconate dehydrogenase: gnd (OO006_11795). Alternatively: 6-Phospho-D-gluconate + NAD+ <=> D-Ribulose 5-phosphate + CO2 + NADH + H+ (R10221, EC 1.1.1.343). Catalysed by 6-phosphogluconate dehydrogenase: gnd.
(4) D-Ribulose 5-phosphate <=> D-Xylulose 5-phosphate (R01529, EC 5.1.3.1). Catalysed by ribulose-phosphate 3-epimerase: rpe (OO006_11165).
(5) From the product of step 3: D-Ribulose 5-phosphate <=> D-Ribose 5-phosphate. D-Ribose 5-phosphate <=> D-Ribulose 5-phosphate (R01056, EC 5.3.1.6). Catalysed by ribose 5-phosphate isomerase B: rpiB (OO006_06080).
(6) D-Ribose 5-phosphate + D-Xylulose 5-phosphate <=> Sedoheptulose 7-phosphate + D-Glyceraldehyde 3-phosphate. Sedoheptulose 7-phosphate + D-Glyceraldehyde 3-phosphate <=> D-Ribose 5-phosphate + D-Xylulose 5-phosphate (R01641, EC 2.2.1.1). Catalysed by transketolase: tkt (OO006_02105), OO006_05340, OO006_07850.
(7) Sedoheptulose 7-phosphate + D-Glyceraldehyde 3-phosphate <=> D-Erythrose 4-phosphate + D-Fructose 6-phosphate (R08575, EC 2.2.1.2). Catalysed by transaldolase: fsa (OO006_13710).
(8) D-Erythrose 4-phosphate + D-Xylulose 5-phosphate <=> D-Fructose 6-phosphate + D-Glyceraldehyde 3-phosphate. D-Fructose 6-phosphate + D-Glyceraldehyde 3-phosphate <=> D-Erythrose 4-phosphate + D-Xylulose 5-phosphate (R01067, EC 2.2.1.1). Catalysed by transketolase: tkt, OO006_05340, OO006_07850.
(9) D-Fructose 6-phosphate <=> alpha-D-Glucose 6-phosphate. alpha-D-Glucose 6-phosphate <=> D-Fructose 6-phosphate (R13199, EC 5.3.1.9). Catalysed by glucose-6-phosphate isomerase: pgi (OO006_07645).
(10) alpha-D-Glucose 6-phosphate <=> beta-D-Glucose 6-phosphate (R02739, EC 5.3.1.9). Catalysed by glucose-6-phosphate isomerase: pgi.

[Reaction sequence 2]
(1) Sulfate <=> Adenylyl sulfate. ATP + Sulfate <=> Diphosphate + Adenylyl sulfate (R00529, EC 2.7.7.4). Catalysed by bifunctional enzyme CysN/CysC: cysN (OO006_02995); sulfate adenylyltransferase subunit 2: cysD (OO006_02990); sulfate adenylyltransferase: sat (OO006_03300).
(2) Adenylyl sulfate <=> Sulfite. AMP + Sulfite + FAD <=> Adenylyl sulfate + FADH2 (R08553, EC 1.8.99.2). Catalysed by adenylylsulfate reductase, subunit A: aprA (OO006_03310); adenylylsulfate reductase, subunit B: aprB (OO006_03305).
(3) Sulfite <=> Protein-trisulfide. Protein-trisulfide + NAD+ + 3 H2O <=> Protein dithiol + Sulfite + NADH + H+ (R00861, EC 1.8.1.22). Catalysed by dissimilatory sulfite reductase alpha subunit: dsrA (OO006_03210); dissimilatory sulfite reductase beta subunit: dsrB (OO006_03215).
(4) Protein-trisulfide <=> Hydrogen sulfide. Hydrogen sulfide + Protein dithiol + 2 p-Benzoquinone <=> Protein-trisulfide + 2 Hydroquinone (R13227, EC 1.8.5.10). Catalysed by [DsrC]-trisulfide reductase subunit M: dsrM (OO006_03255); [DsrC]-trisulfide reductase subunit K: OO006_03260; [DsrC]-trisulfide reductase subunit O: OO006_03270; [DsrC]-trisulfide reductase subunit P: nrfD (OO006_03275).

[Reaction sequence 3 (genes listed for only part of it)]
(1) Acetyl-CoA <=> Pyruvate. 2 Reduced ferredoxin + Acetyl-CoA + CO2 + 2 H+ <=> 2 Oxidized ferredoxin + Pyruvate + CoA (R01196, EC 1.2.7.1, 1.2.7.11). Catalysed by 2-oxoglutarate/2-oxoacid ferredoxin oxidoreductase subunit alpha: OO006_08385, OO006_12710; 2-oxoglutarate/2-oxoacid ferredoxin oxidoreductase subunit beta: OO006_08380, OO006_12715; pyruvate-ferredoxin/flavodoxin oxidoreductase: nifJ (OO006_10890). Alternatively: Pyruvate + CoA + Oxidized flavodoxin <=> Acetyl-CoA + CO2 + Reduced flavodoxin (R10866, EC 1.2.8.1). Catalysed by pyruvate-ferredoxin/flavodoxin oxidoreductase: nifJ.
(2) Pyruvate <=> Phosphoenolpyruvate. ATP + Pyruvate + Orthophosphate <=> AMP + Phosphoenolpyruvate + Diphosphate (R00206, EC 2.7.9.1). Catalysed by pyruvate, orthophosphate dikinase: ppdK (OO006_11275).
(3) Phosphoenolpyruvate <=> Oxaloacetate. Reaction R00345. No gene is listed for this step.
Alternative to steps 2-3: Pyruvate <=> Oxaloacetate. ATP + Pyruvate + HCO3- <=> ADP + Orthophosphate + Oxaloacetate (R00344, EC 6.4.1.1). Catalysed by pyruvate carboxylase subunit B: OO006_05510.
(4) Oxaloacetate <=> (S)-Malate. (S)-Malate + NAD+ <=> Oxaloacetate + NADH + H+ (R00342, EC 1.1.1.37). Catalysed by malate dehydrogenase: mdh (OO006_09395).
(5) (S)-Malate <=> Fumarate. (S)-Malate <=> Fumarate + H2O (R01082, EC 4.2.1.2). Catalysed by fumarate hydratase, class II: fumC (OO006_05440).
(6) Fumarate <=> Succinate. Quinone + Succinate <=> Hydroquinone + Fumarate (R02164, EC 1.3.5.1). Catalysed by succinate dehydrogenase flavoprotein subunit: OO006_12995, sdhA (OO006_13830); succinate dehydrogenase iron-sulfur subunit: OO006_04135, OO006_12990; succinate dehydrogenase cytochrome b subunit: sdhC (OO006_13840); succinate dehydrogenase membrane anchor subunit: OO006_13835.
(7) Succinate <=> Succinyl-CoA. ATP + Succinate + CoA <=> ADP + Orthophosphate + Succinyl-CoA (R00405, EC 6.2.1.5). Catalysed by succinyl-CoA synthetase alpha subunit: sucD (OO006_11925); succinyl-CoA synthetase beta subunit: sucC (OO006_09730).
(8) Succinyl-CoA <=> 2-Oxoglutarate. 2 Reduced ferredoxin + Succinyl-CoA + CO2 + 2 H+ <=> 2 Oxidized ferredoxin + 2-Oxoglutarate + CoA (R01197, EC 1.2.7.11, 1.2.7.3). Catalysed by 2-oxoglutarate/2-oxoacid ferredoxin oxidoreductase subunit alpha: OO006_08385, OO006_12710; 2-oxoglutarate/2-oxoacid ferredoxin oxidoreductase subunit beta: OO006_08380, OO006_12715.
(9) 2-Oxoglutarate <=> Isocitrate. Isocitrate + NADP+ <=> 2-Oxoglutarate + CO2 + NADPH + H+ (R00267, EC 1.1.1.42). Catalysed by isocitrate dehydrogenase: OO006_10550.
(10) Isocitrate <=> cis-Aconitate. Isocitrate <=> cis-Aconitate + H2O (R01900, EC 4.2.1.3). Catalysed by aconitate hydratase 2 / 2-methylisocitrate dehydratase: acnB (OO006_03415); aconitate hydratase A / 2-methylisocitrate dehydratase: acnA (OO006_13670).
(11) cis-Aconitate <=> Citrate. Citrate <=> cis-Aconitate + H2O (R01325, EC 4.2.1.3). Catalysed by aconitate hydratase 2 / 2-methylisocitrate dehydratase: acnB; aconitate hydratase A / 2-methylisocitrate dehydratase: acnA.
(12) Citrate <=> (3S)-Citryl-CoA. Reaction R01322. No gene is listed for this step.
(13) (3S)-Citryl-CoA <=> Oxaloacetate + Acetyl-CoA. Reaction R00354. No gene is listed for this step.
Alternative to steps 12-13: Citrate <=> Acetyl-CoA. ATP + Citrate + CoA <=> ADP + Orthophosphate + Acetyl-CoA + Oxaloacetate (R00352, EC 2.3.3.8). Catalysed by ATP-citrate lyase alpha-subunit: OO006_06235; ATP-citrate lyase beta-subunit: OO006_06230.

[Reaction sequence 4 (genes listed for only part of it)]
(1) CO2 + D-Ribulose 1,5-bisphosphate <=> 3-Phospho-D-glycerate. D-Ribulose 1,5-bisphosphate + CO2 + H2O <=> 2 3-Phospho-D-glycerate (R00024, EC 4.1.1.39). Catalysed by ribulose-bisphosphate carboxylase large chain: OO006_02610.
(2) 3-Phospho-D-glycerate <=> 3-Phospho-D-glyceroyl phosphate. ATP + 3-Phospho-D-glycerate <=> ADP + 3-Phospho-D-glyceroyl phosphate (R01512, EC 2.7.2.3). Catalysed by phosphoglycerate kinase: OO006_13935.
(3) 3-Phospho-D-glyceroyl phosphate <=> D-Glyceraldehyde 3-phosphate. D-Glyceraldehyde 3-phosphate + Orthophosphate + NAD+ <=> 3-Phospho-D-glyceroyl phosphate + NADH + H+ (R01061, EC 1.2.1.12). Catalysed by glyceraldehyde 3-phosphate dehydrogenase (phosphorylating): gap (OO006_09275).
(4) D-Glyceraldehyde 3-phosphate <=> Glycerone phosphate (R01015, EC 5.3.1.1). Catalysed by triosephosphate isomerase (TIM): tpiA (OO006_09120).
(5) D-Glyceraldehyde 3-phosphate + Glycerone phosphate <=> D-Fructose 1,6-bisphosphate. D-Fructose 1,6-bisphosphate <=> Glycerone phosphate + D-Glyceraldehyde 3-phosphate (R01068, EC 4.1.2.13). Catalysed by fructose-bisphosphate aldolase, class II: OO006_06095.
(6) D-Fructose 1,6-bisphosphate <=> D-Fructose 6-phosphate. D-Fructose 1,6-bisphosphate + H2O <=> D-Fructose 6-phosphate + Orthophosphate (R00762, EC 3.1.3.11). Catalysed by fructose-1,6-bisphosphatase I: fbp (OO006_03555).
(7) D-Fructose 6-phosphate + D-Glyceraldehyde 3-phosphate <=> D-Erythrose 4-phosphate + D-Xylulose 5-phosphate. Reaction R01067 (tkt, OO006_05340, OO006_07850), as in step 8 of reaction sequence 1.
(8) D-Erythrose 4-phosphate + Glycerone phosphate <=> Sedoheptulose 1,7-bisphosphate. Sedoheptulose 1,7-bisphosphate <=> Glycerone phosphate + D-Erythrose 4-phosphate (R01829, EC 4.1.2.13). Catalysed by fructose-bisphosphate aldolase, class II: OO006_06095.
(9) From the product of step 7: D-Erythrose 4-phosphate + D-Fructose 6-phosphate <=> Sedoheptulose 7-phosphate + D-Glyceraldehyde 3-phosphate. Reaction R08575 (fsa), as in step 7 of reaction sequence 1.
(10) From the product of step 8: Sedoheptulose 1,7-bisphosphate <=> Sedoheptulose 7-phosphate. Reaction R01845. No gene is listed for this step.
(11) Sedoheptulose 7-phosphate + D-Glyceraldehyde 3-phosphate <=> D-Ribose 5-phosphate + D-Xylulose 5-phosphate. Reaction R01641 (tkt, OO006_05340, OO006_07850), as in step 6 of reaction sequence 1.
(12) D-Ribose 5-phosphate <=> D-Ribulose 5-phosphate. Reaction R01056 (rpiB), as in step 5 of reaction sequence 1.
(13) From the product of step 11: D-Xylulose 5-phosphate <=> D-Ribulose 5-phosphate. Reaction R01529 (rpe), as in step 4 of reaction sequence 1.
(14) D-Ribulose 5-phosphate <=> D-Ribulose 1,5-bisphosphate. Reaction R01523. No gene is listed for this step.

[Further reactions]
Acetyl-CoA <=> Malonyl-CoA. ATP + Acetyl-CoA + HCO3- <=> ADP + Orthophosphate + Malonyl-CoA (R00742, EC 6.4.1.2). Catalysed by acetyl-CoA carboxylase, biotin carboxylase subunit: accC (OO006_12740); acetyl-CoA carboxylase carboxyl transferase subunit alpha: OO006_12720; acetyl-CoA carboxylase carboxyl transferase subunit beta: accD (OO006_02455); acetyl-CoA carboxylase biotin carboxyl carrier protein: accB (OO006_12735).
(S)-Methylmalonyl-CoA <=> (R)-Methylmalonyl-CoA. (R)-Methylmalonyl-CoA <=> (S)-Methylmalonyl-CoA (R02765, EC 5.1.99.1). Catalysed by methylmalonyl-CoA/ethylmalonyl-CoA epimerase: mce (OO006_05320).
(R)-Methylmalonyl-CoA <=> Succinyl-CoA (R00833, EC 5.4.99.2). Catalysed by methylmalonyl-CoA mutase: scpA (OO006_05305).
(2S)-Ethylmalonyl-CoA <=> (2R)-Ethylmalonyl-CoA (R09979, EC 5.1.99.1). Catalysed by methylmalonyl-CoA/ethylmalonyl-CoA epimerase: mce.
Oxaloacetate + Acetyl-CoA <=> Citrate. Citrate + CoA <=> Acetyl-CoA + H2O + Oxaloacetate (R00351, EC 2.3.3.1). Catalysed by citrate synthase: OO006_02305.
Isocitrate <=> Oxalosuccinate. Isocitrate + NADP+ <=> Oxalosuccinate + NADPH + H+ (R01899, EC 1.1.1.42). Catalysed by isocitrate dehydrogenase: OO006_10550.
Oxalosuccinate <=> 2-Oxoglutarate. Oxalosuccinate <=> 2-Oxoglutarate + CO2 (R00268, EC 1.1.1.42). Catalysed by isocitrate dehydrogenase: OO006_10550.
2-Oxoglutarate <=> L-Glutamate. L-Glutamate + NADP+ + H2O <=> 2-Oxoglutarate + Ammonia + NADPH + H+ (R00248, EC 1.4.1.13). Catalysed by glutamate synthase (NADPH) large chain: gltB (OO006_09705); glutamate synthase (NADPH) small chain: OO006_03220, OO006_09700, OO006_11700.
5-Oxopentanoate <=> Glutarate. 5-Oxopentanoate + NAD+ + H2O <=> Glutarate + NADH + H+ (R02401, EC 1.2.1.20). Catalysed by succinate-semialdehyde dehydrogenase / glutarate-semialdehyde dehydrogenase: OO006_02365.
L-Lysine <=> D-Lysine (R00460, EC 5.1.1.10). Catalysed by amino-acid racemase: OO006_07510.
Glycine <=> L-Serine. 5,10-Methylenetetrahydrofolate + Glycine + H2O <=> Tetrahydrofolate + L-Serine (R00945, EC 2.1.2.1). Catalysed by glycine hydroxymethyltransferase: OO006_09860.
2-Phospho-D-glycerate <=> Phosphoenolpyruvate. 2-Phospho-D-glycerate <=> Phosphoenolpyruvate + H2O (R00658, EC 4.2.1.11). Catalysed by enolase 1/2/3: eno (OO006_12820).
Phenylacetic acid <=> Phenylacetyl-CoA. ATP + Phenylacetic acid + CoA <=> AMP + Diphosphate + Phenylacetyl-CoA (R02539, EC 6.2.1.30). Catalysed by phenylacetate-CoA ligase: OO006_07900.
Acetate <=> Acetyl phosphate. ATP + Acetate <=> ADP + Acetyl phosphate (R00315, EC 2.7.2.1). Catalysed by acetate kinase: OO006_03865.
Acetate <=> Acetyl-CoA. ATP + Acetate + CoA <=> AMP + Diphosphate + Acetyl-CoA (R00235, EC 6.2.1.1). Catalysed by acetyl-CoA synthetase: acs (OO006_11085).
CO2 <=> CO. CO + H2O + 2 Oxidized ferredoxin <=> CO2 + 2 Reduced ferredoxin + 2 H+ (R07157, EC 1.2.7.4). Catalysed by anaerobic carbon-monoxide dehydrogenase catalytic subunit: OO006_00250.
10-Formyltetrahydrofolate <=> 5,10-Methenyltetrahydrofolate. 5,10-Methenyltetrahydrofolate + H2O <=> 10-Formyltetrahydrofolate + H+ (R01655, EC 3.5.4.9). Catalysed by methylenetetrahydrofolate dehydrogenase (NADP+) / methenyltetrahydrofolate cyclohydrolase: folD (OO006_06755).
5,10-Methenyltetrahydrofolate <=> 5,10-Methylenetetrahydrofolate. 5,10-Methylenetetrahydrofolate + NADP+ <=> 5,10-Methenyltetrahydrofolate + NADPH (R01220, EC 1.5.1.5). Catalysed by methylenetetrahydrofolate dehydrogenase (NADP+) / methenyltetrahydrofolate cyclohydrolase: folD.
5,10-Methylenetetrahydrofolate <=> 5-Methyltetrahydrofolate. 5-Methyltetrahydrofolate + NAD+ <=> 5,10-Methylenetetrahydrofolate + NADH + H+ (R07168, EC 1.5.1.54). Catalysed by methylenetetrahydrofolate reductase (NADH): metF (OO006_08655).
(2R)-3-Sulfolactate <=> 3-Sulfopyruvate. (2R)-3-Sulfolactate + NAD+ <=> 3-Sulfopyruvate + NADH + H+ (R07136, EC 1.1.1.37). Catalysed by malate dehydrogenase: mdh.
L-Aspartate <=> 4-Phospho-L-aspartate. ATP + L-Aspartate <=> ADP + 4-Phospho-L-aspartate (R00480, EC 2.7.2.4). Catalysed by aspartate kinase: lysC (OO006_13570); bifunctional aspartokinase / homoserine dehydrogenase 1: thrA (OO006_12915).
4-Phospho-L-aspartate <=> L-Aspartate 4-semialdehyde. L-Aspartate 4-semialdehyde + Orthophosphate + NADP+ <=> 4-Phospho-L-aspartate + NADPH + H+ (R02291, EC 1.2.1.11). Catalysed by aspartate-semialdehyde dehydrogenase: OO006_02005.
D-Fructose 6-phosphate <=> D-Fructose 1,6-bisphosphate. ATP + D-Fructose 6-phosphate <=> ADP + D-Fructose 1,6-bisphosphate (R00756, EC 2.7.1.11). Catalysed by 6-phosphofructokinase 1: OO006_06040, OO006_10775.
Adenylyl sulfate <=> 3'-Phosphoadenylyl sulfate. ATP + Adenylyl sulfate <=> ADP + 3'-Phosphoadenylyl sulfate (R00509, EC 2.7.1.25). Catalysed by adenylylsulfate kinase: cysC (OO006_02985); bifunctional enzyme CysN/CysC: cysN.
Thiosulfate <=> Tetrathionate. 2 Thiosulfate + Decylubiquinone <=> Tetrathionate + Decylubiquinol (R07177, EC 1.8.5.2). Catalysed by thiosulfate dehydrogenase (quinone) large subunit: OO006_06710.
Thiosulfate <=> Sulfate. Thiosulfate + 5 H2O + 8 Ferricytochrome c <=> 2 Sulfate + 8 Ferrocytochrome c + 10 H+ (R10151). Catalysed by L-cysteine S-thiosulfotransferase: soxA (OO006_05990); L-cysteine S-thiosulfotransferase: soxX (OO006_05975); S-sulfosulfanyl-L-cysteine sulfohydrolase: soxB (OO006_06000); sulfur-oxidizing protein SoxY: soxY (OO006_05980); sulfur-oxidizing protein SoxZ: soxZ (OO006_05985).
Hydrogen sulfide <=> Sulfur. Hydrogen sulfide + 2 Ferricytochrome c <=> Sulfur + 2 Ferrocytochrome c + 2 H+ (R09499, EC 1.8.2.3). Catalysed by sulfide dehydrogenase [flavocytochrome c] flavoprotein chain: OO006_00060, OO006_05970; cytochrome subunit of sulfide dehydrogenase: OO006_00055.
(Z)-But-2-ene-1,2,3-tricarboxylate <=> (2S,3R)-3-Hydroxybutane-1,2,3-tricarboxylate. (2S,3R)-3-Hydroxybutane-1,2,3-tricarboxylate <=> (Z)-But-2-ene-1,2,3-tricarboxylate + H2O (R04425, EC 4.2.1.99). Catalysed by aconitate hydratase 2 / 2-methylisocitrate dehydratase: acnB; aconitate hydratase A / 2-methylisocitrate dehydratase: acnA.
Acetaldehyde <=> Acetate. Acetaldehyde + NAD+ + H2O <=> Acetate + NADH + H+ (R00710, EC 1.2.1.3). Catalysed by aldehyde dehydrogenase (NAD+): OO006_11845.
Acetylene <=> Ethylene. Acetylene + Reduced ferredoxin + 2 H+ + ATP + H2O <=> Ethylene + Oxidized ferredoxin + ADP + Orthophosphate (R05496, EC 1.18.6.1). Catalysed by nitrogenase molybdenum-iron protein alpha chain: nifD (OO006_03795); nitrogenase iron protein NifH: nifH (OO006_03810); nitrogenase molybdenum-iron protein beta chain: nifK (OO006_03790).
Pyruvate <=> Acetyl-CoA. Pyruvate + CoA + NAD+ <=> Acetyl-CoA + CO2 + NADH + H+ (R00209, EC 1.2.1.104). Catalysed by dihydrolipoyl dehydrogenase: lpdA (OO006_08340).
Succinate semialdehyde <=> Succinate. Succinate semialdehyde + NAD+ + H2O <=> Succinate + NADH + H+ (R00713, EC 1.2.1.16). Catalysed by succinate-semialdehyde dehydrogenase / glutarate-semialdehyde dehydrogenase: OO006_02365.
Succinate semialdehyde <=> Succinate. Succinate semialdehyde + NADP+ + H2O <=> Succinate + NADPH + H+ (R00714, EC 1.2.1.16, 1.2.1.79). Catalysed by succinate-semialdehyde dehydrogenase / glutarate-semialdehyde dehydrogenase: OO006_02365.
Oxaloacetate <=> Phosphoenolpyruvate. GTP + Oxaloacetate <=> GDP + Phosphoenolpyruvate + CO2 (R00431, EC 4.1.1.32). Catalysed by phosphoenolpyruvate carboxykinase (GTP): OO006_00195.
Oxaloacetate <=> Phosphoenolpyruvate. ITP + Oxaloacetate <=> IDP + Phosphoenolpyruvate + CO2 (R00726, EC 4.1.1.32). Catalysed by phosphoenolpyruvate carboxykinase (GTP): OO006_00195.
L-Glutamate <=> L-Glutamine. 2 L-Glutamate + NADP+ <=> L-Glutamine + 2-Oxoglutarate + NADPH + H+ (R00114, EC 1.4.1.13). Catalysed by glutamate synthase (NADPH) large chain: gltB; glutamate synthase (NADPH) small chain: OO006_03220, OO006_09700, OO006_11700.
2-Oxoglutarate <=> Succinyl-CoA. 2-Oxoglutarate + CoA + NAD+ <=> Succinyl-CoA + CO2 + NADH + H+ (R08549, EC 1.2.1.105). Catalysed by dihydrolipoyl dehydrogenase: lpdA.
L-Glutamate <=> L-Glutamyl-tRNA(Glu). tRNA(Glu) + L-Glutamate + ATP <=> L-Glutamyl-tRNA(Glu) + Diphosphate + AMP (R05578, EC 6.1.1.17). Catalysed by glutamyl-tRNA synthetase: gltX (OO006_02705).
L-Glutamyl-tRNA(Glu) <=> (S)-4-Amino-5-oxopentanoate. L-Glutamyl-tRNA(Glu) + NADPH + H+ <=> (S)-4-Amino-5-oxopentanoate + tRNA(Glu) + NADP+ (R04109, EC 1.2.1.70). Catalysed by glutamyl-tRNA reductase: hemA (OO006_09000).
(S)-4-Amino-5-oxopentanoate <=> 5-Aminolevulinate. 5-Aminolevulinate <=> (S)-4-Amino-5-oxopentanoate (R02272, EC 5.4.3.8). Catalysed by glutamate-1-semialdehyde 2,1-aminomutase: hemL (OO006_00985).
5-Aminolevulinate <=> Porphobilinogen. 2 5-Aminolevulinate <=> Porphobilinogen + 2 H2O (R00036, EC 4.2.1.24). Catalysed by porphobilinogen synthase: hemB (OO006_09050).
Porphobilinogen <=> Hydroxymethylbilane. 4 Porphobilinogen + H2O <=> Hydroxymethylbilane + 4 Ammonia (R00084, EC 2.5.1.61). Catalysed by hydroxymethylbilane synthase: hemC (OO006_09005).
Hydroxymethylbilane <=> Uroporphyrinogen III. Hydroxymethylbilane <=> Uroporphyrinogen III + H2O (R03165, EC 4.2.1.75). Catalysed by uroporphyrinogen-III synthase: OO006_09010; uroporphyrinogen III methyltransferase / synthase: cobA (OO006_03285).
Uroporphyrinogen III <=> Precorrin 2. 2 S-Adenosyl-L-methionine + Uroporphyrinogen III <=> 2 S-Adenosyl-L-homocysteine + Precorrin 2 (R03194, EC 2.1.1.107). Catalysed by uroporphyrin-III C-methyltransferase: OO006_07265; uroporphyrinogen III methyltransferase / synthase: cobA.
3-Phospho-D-glycerate <=> 3-Phosphonooxypyruvate. 3-Phospho-D-glycerate + NAD+ <=> 3-Phosphonooxypyruvate + NADH + H+ (R01513, EC 1.1.1.95). Catalysed by D-3-phosphoglycerate dehydrogenase / 2-oxoglutarate reductase: OO006_05150.
D-Fructose 6-phosphate <=> D-Erythrose 4-phosphate. D-Fructose 6-phosphate + Orthophosphate <=> Acetyl phosphate + D-Erythrose 4-phosphate + H2O (R00761, EC 4.1.2.22). Catalysed by xylulose-5-phosphate/fructose-6-phosphate phosphoketolase: OO006_03870.
D-Ribose 5-phosphate <=> 5-Phospho-alpha-D-ribose 1-diphosphate. ATP + D-Ribose 5-phosphate <=> AMP + 5-Phospho-alpha-D-ribose 1-diphosphate (R01049, EC 2.7.6.1). Catalysed by ribose-phosphate pyrophosphokinase: OO006_08605.
Glutaconyl-1-CoA <=> Crotonoyl-CoA. Glutaconyl-1-CoA <=> Crotonoyl-CoA + CO2 (R03028, EC 1.3.8.6, 7.2.4.5). Catalysed by carboxybiotin decarboxylase: OO006_05515.
L-Serine <=> O-Acetyl-L-serine. L-Serine + Acetyl-CoA <=> O-Acetyl-L-serine + CoA (R00586, EC 2.3.1.30). Catalysed by serine O-acetyltransferase: cysE (OO006_09060), OO006_13445.
Hydrogen sulfide + O-Acetyl-L-serine <=> Acetate + L-Cysteine. O-Acetyl-L-serine + Hydrogen sulfide <=> L-Cysteine + Acetate (R00897, EC 2.5.1.47). Catalysed by cysteine synthase: cysK (OO006_01750), cysK (OO006_09805).
L-Serine <=> 5,10-Methylenetetrahydromethanopterin. L-Serine + 5,6,7,8-Tetrahydromethanopterin <=> 5,10-Methylenetetrahydromethanopterin + Glycine + H2O (R09099, EC 2.1.2.1). Catalysed by glycine hydroxymethyltransferase: OO006_09860.
2-Phospho-D-glycerate <=> 3-Phospho-D-glycerate (R01518, EC 5.4.2.11). Catalysed by 2,3-bisphosphoglycerate-dependent phosphoglycerate mutase: gpmA (OO006_09710).
alpha-D-Glucose 6-phosphate <=> beta-D-Fructose 6-phosphate (R02740, EC 5.3.1.9). Catalysed by glucose-6-phosphate isomerase: pgi.
Methylamine <=> N-Methyl-L-glutamate. Methylamine + L-Glutamate <=> Ammonia + N-Methyl-L-glutamate (R01586, EC 2.1.1.21). Catalysed by methylamine---glutamate N-methyltransferase subunit C: OO006_01330.
L-Aspartate 4-semialdehyde <=> (2S,4S)-4-Hydroxy-2,3,4,5-tetrahydrodipicolinate. L-Aspartate 4-semialdehyde + Pyruvate <=> (2S,4S)-4-Hydroxy-2,3,4,5-tetrahydrodipicolinate + H2O (R10147, EC 4.3.3.7). Catalysed by 4-hydroxy-tetrahydrodipicolinate synthase: dapA (OO006_10870).
Ammonia <=> L-Glutamine. ATP + L-Glutamate + Ammonia <=> ADP + Orthophosphate + L-Glutamine (R00253, EC 6.3.1.2). Catalysed by glutamine synthetase: OO006_08915.
3'-Phosphoadenylyl sulfate <=> Adenylyl sulfate. 3'-Phosphoadenylyl sulfate + H2O <=> Adenylyl sulfate + Orthophosphate (R00508, EC 3.1.3.7). Catalysed by 3'(2'), 5'-bisphosphate nucleotidase: cysQ (OO006_03010); bifunctional oligoribonuclease and PAP phosphatase NrnA: OO006_05790.
Hydrogen sulfide <=> Polysulfide. n Hydrogen sulfide + n Quinone <=> Polysulfide + n Hydroquinone (R10152, EC 1.8.5.4). Catalysed by sulfide:quinone oxidoreductase: OO006_01015, OO006_07470.
Nitrogen <=> Ammonia. 16 ATP + Nitrogen + 8 Reduced ferredoxin + 8 H+ + 16 H2O <=> 16 Orthophosphate + 16 ADP + 8 Oxidized ferredoxin + 2 Ammonia + Hydrogen (R05185, EC 1.18.6.1). Catalysed by nitrogenase molybdenum-iron protein alpha chain: nifD; nitrogenase iron protein NifH: nifH; nitrogenase molybdenum-iron protein beta chain: nifK.
Thiosulfate <=> Hydrogen sulfide. Thiosulfate + Menaquinol <=> Sulfite + Hydrogen sulfide + Menaquinone (R10149, EC 1.8.5.5). Catalysed by thiosulfate reductase / polysulfide reductase chain A: OO006_01090.
UDP-glucose <=> UDP-glucuronate. UDP-glucose + H2O + 2 NAD+ <=> UDP-glucuronate + 2 NADH + 2 H+ (R00286, EC 1.1.1.22). Catalysed by UDPglucose 6-dehydrogenase: OO006_05815.
Trithionate <=> HSO3-. Trithionate + HO- + NAD+ + 2 H2O <=> 3 HSO3- + NADH + H+ (R00295, EC 1.8.1.22). Catalysed by dissimilatory sulfite reductase alpha subunit: dsrA; dissimilatory sulfite reductase beta subunit: dsrB.
O-Phospho-L-serine <=> L-Serine. O-Phospho-L-serine + H2O <=> L-Serine + Orthophosphate (R00582, EC 3.1.3.3). Catalysed by phosphoserine phosphatase: serB (OO006_12520).
Ethanol <=> Acetaldehyde. Ethanol + NAD+ <=> Acetaldehyde + NADH + H+ (R00754, EC 1.1.1.1). Catalysed by alcohol dehydrogenase, propanol-preferring: OO006_08040.
D-Fructose 1-phosphate <=> Glycerone phosphate. D-Fructose 1-phosphate <=> Glycerone phosphate + D-Glyceraldehyde (R02568, EC 4.1.2.13). Catalysed by fructose-bisphosphate aldolase, class II: OO006_06095.
D-Glucose 1-phosphate <=> alpha-D-Glucose. D-Glucose 1-phosphate + H2O <=> alpha-D-Glucose + Orthophosphate (R00947, EC 3.1.3.10). Catalysed by glucose-1-phosphatase: OO006_01835.
beta-D-Glucose <=> beta-D-Glucose 6-phosphate. ATP + beta-D-Glucose <=> ADP + beta-D-Glucose 6-phosphate (R01600, EC 2.7.1.2). Catalysed by glucokinase: OO006_01705.
alpha-D-Glucose <=> alpha-D-Glucose 6-phosphate. ATP + alpha-D-Glucose <=> ADP + alpha-D-Glucose 6-phosphate (R01786, EC 2.7.1.2). Catalysed by glucokinase: OO006_01705.
D-Glucose 1-phosphate <=> alpha-D-Glucose 6-phosphate (R00959, EC 5.4.2.2). Catalysed by phosphoglucomutase: pgm (OO006_05430).
Benzoyl phosphate <=> Benzoate. Benzoyl phosphate + H2O <=> Benzoate + Orthophosphate (R01421, EC 3.6.1.7). Catalysed by acylphosphatase: OO006_00435.
L-Homoserine <=> O-Phospho-L-homoserine. ATP + L-Homoserine <=> ADP + O-Phospho-L-homoserine (R01771, EC 2.7.1.39). Catalysed by homoserine kinase: OO006_12930.
O-Phospho-L-homoserine <=> L-Threonine. O-Phospho-L-homoserine + H2O <=> L-Threonine + Orthophosphate (R01466, EC 4.2.3.1). Catalysed by threonine synthase: thrC (OO006_12935).
L-Homoserine <=> L-Aspartate 4-semialdehyde. L-Homoserine + NAD+ <=> L-Aspartate 4-semialdehyde + NADH + H+ (R01773, EC 1.1.1.3). Catalysed by bifunctional aspartokinase / homoserine dehydrogenase 1: thrA.
L-Homoserine <=> L-Aspartate 4-semialdehyde. L-Homoserine + NADP+ <=> L-Aspartate 4-semialdehyde + NADPH + H+ (R01775, EC 1.1.1.3). Catalysed by bifunctional aspartokinase / homoserine dehydrogenase 1: thrA.
L-Homoserine <=> O-Succinyl-L-homoserine. Succinyl-CoA + L-Homoserine <=> CoA + O-Succinyl-L-homoserine (R01777, EC 2.3.1.46). Catalysed by homoserine O-acetyltransferase/O-succinyltransferase: metX (OO006_10435).
LL-2,6-Diaminoheptanedioate <=> meso-2,6-Diaminoheptanedioate (R02735, EC 5.1.1.7). Catalysed by diaminopimelate epimerase: dapF (OO006_12845).
meso-2,6-Diaminoheptanedioate <=> L-Lysine. meso-2,6-Diaminoheptanedioate <=> L-Lysine + CO2 (R00451, EC 4.1.1.20). Catalysed by diaminopimelate decarboxylase: lysA (OO006_08660).
D-Fructose <=> D-Fructose 1-phosphate. Protein N(pi)-phospho-L-histidine + D-Fructose <=> Protein histidine + D-Fructose 1-phosphate (R03232, EC 2.7.1.202). Catalysed by fructose PTS system EIIA component: OO006_12190.
D-Allose 6-phosphate <=> D-Allulose 6-phosphate (R09030, EC 5.3.1.6). Catalysed by ribose 5-phosphate isomerase B: rpiB.
O-Phospho-L-serine <=> 3-Phosphonooxypyruvate. O-Phospho-L-serine + 2-Oxoglutarate <=> 3-Phosphonooxypyruvate + L-Glutamate (R04173, EC 2.6.1.52). Catalysed by phosphoserine aminotransferase: serC (OO006_05155), serC (OO006_05455).
2,3,4,5-Tetrahydrodipicolinate <=> (2S,4S)-4-Hydroxy-2,3,4,5-tetrahydrodipicolinate. 2,3,4,5-Tetrahydrodipicolinate + NAD+ + H2O <=> (2S,4S)-4-Hydroxy-2,3,4,5-tetrahydrodipicolinate + NADH + H+ (R04198, EC 1.17.1.8). Catalysed by 4-hydroxy-tetrahydrodipicolinate reductase: dapB (OO006_02190).
2,3,4,5-Tetrahydrodipicolinate <=> (2S,4S)-4-Hydroxy-2,3,4,5-tetrahydrodipicolinate. 2,3,4,5-Tetrahydrodipicolinate + NADP+ + H2O <=> (2S,4S)-4-Hydroxy-2,3,4,5-tetrahydrodipicolinate + NADPH + H+ (R04199, EC 1.17.1.8). Catalysed by 4-hydroxy-tetrahydrodipicolinate reductase: dapB.
2,3,4,5-Tetrahydrodipicolinate <=> N-Succinyl-2-L-amino-6-oxoheptanedioate. Succinyl-CoA + 2,3,4,5-Tetrahydrodipicolinate + H2O <=> CoA + N-Succinyl-2-L-amino-6-oxoheptanedioate (R04365, EC 2.3.1.117). Catalysed by 2,3,4,5-tetrahydropyridine-2,6-dicarboxylate N-succinyltransferase: OO006_00105.
N-Succinyl-LL-2,6-diaminoheptanedioate <=> N-Succinyl-2-L-amino-6-oxoheptanedioate. N-Succinyl-LL-2,6-diaminoheptanedioate + 2-Oxoglutarate <=> N-Succinyl-2-L-amino-6-oxoheptanedioate + L-Glutamate (R04475, EC 2.6.1.17). Catalysed by acetylornithine/N-succinyldiaminopimelate aminotransferase: OO006_09820.
Chloroacetaldehyde <=> Chloroacetic acid. Chloroacetaldehyde + NAD+ + H2O <=> Chloroacetic acid + NADH + H+ (R05286, EC 1.2.1.3). Catalysed by aldehyde dehydrogenase (NAD+): OO006_11845.
Chloroacetic acid <=> Glycolate. Chloroacetic acid + H2O <=> Glycolate + Hydrochloric acid (R05287, EC 3.8.1.2). Catalysed by 2-haloacid dehalogenase: OO006_01625.
trans-3-Chloro-2-propene-1-ol <=> trans-3-Chloroallyl aldehyde. trans-3-Chloro-2-propene-1-ol + NAD+ <=> trans-3-Chloroallyl aldehyde + NADH + H+ (R05233, EC 1.1.1.1). Catalysed by alcohol dehydrogenase, propanol-preferring: OO006_08040.
trans-3-Chloroallyl aldehyde <=> trans-3-Chloroacrylic acid. trans-3-Chloroallyl aldehyde + H2O <=> trans-3-Chloroacrylic acid + 2 H+ (R05237, EC 1.2.1.3). Catalysed by aldehyde dehydrogenase (NAD+): OO006_11845.
cis-3-Chloro-2-propene-1-ol <=> cis-3-Chloroallyl aldehyde. cis-3-Chloro-2-propene-1-ol + NAD+ <=> cis-3-Chloroallyl aldehyde + NADH + H+ (R05234, EC 1.1.1.1). Catalysed by alcohol dehydrogenase, propanol-preferring: OO006_08040.
cis-3-Chloroallyl aldehyde <=> cis-3-Chloroacrylic acid. cis-3-Chloroallyl aldehyde + H2O <=> cis-3-Chloroacrylic acid + 2 H+ (R05238, EC 1.2.1.3). Catalysed by aldehyde dehydrogenase (NAD+): OO006_11845.
1-Hydroxymethylnaphthalene <=> 1-Naphthaldehyde. 1-Hydroxymethylnaphthalene + NAD+ <=> 1-Naphthaldehyde + NADH + H+ (R06917, EC 1.1.1.1). Catalysed by alcohol dehydrogenase, propanol-preferring: OO006_08040.
(2-Naphthyl)methanol <=> 2-Naphthaldehyde. (2-Naphthyl)methanol + NAD+ <=> 2-Naphthaldehyde + NADH + H+ (R06927, EC 1.1.1.1). Catalysed by alcohol dehydrogenase, propanol-preferring: OO006_08040.
2,4-Diamino-6-nitrotoluene <=> 2,4-Diamino-6-hydroxylaminotoluene (R08034, EC 1.12.99.6, 1.2.7.4). Catalysed by anaerobic carbon-monoxide dehydrogenase catalytic subunit: OO006_00250; hydrogenase large subunit: OO006_05030; hydrogenase small subunit: OO006_05025.
2,4-Diamino-6-hydroxylaminotoluene <=> 2,4,6-Triaminotoluene (R08035, EC 1.8.1.22). Catalysed by dissimilatory sulfite reductase alpha subunit: dsrA; dissimilatory sulfite reductase beta subunit: dsrB.

[Other genes on the map]
OO006_01035: cupin domain-containing protein [K26933; EC 4.2.99.25]
OO006_03090: GNAT family N-acetyltransferase [K27848; EC 2.3.1.318]

Name of this pathway: Microbial metabolism in diverse environments - Prosthecochloris sp. SCSIO W1101
KEGG pathway prow01120
Class: Pathway map

[Modules complete in this genome]
Pentose phosphate pathway (Pentose phosphate cycle) (M00004)
Pentose phosphate pathway, oxidative phase, glucose-6P => ribulose-5P (M00006)
Pentose phosphate pathway, non-oxidative phase, fructose-6P => ribose-5P (M00007)
Sulfur oxidation, SOX system, thiosulfate => sulfate (M00595)
Dissimilatory sulfate reduction, sulfate => H2S (M00596)
Nitrogen fixation, nitrogen => ammonia (M00175)
Sulfide oxidation, sulfide => sulfur (M00985)
